Carbon metabolism - Spiroplasma helicoides
KEGG pathway shj01200
Organism: Spiroplasma helicoides (Prokaryotes > Bacteria > Mycoplasmatota > Spiroplasma)
Projected from a reference pathway through KEGG orthologs, so not all of it need apply to this organism.
Class: Pathway map

Glycolysis (Embden-Meyerhof pathway), glucose => pyruvate (module M00001, complete in this genome)
(1) alpha-D-Glucose => alpha-D-Glucose 6-phosphate. ATP + alpha-D-Glucose <=> ADP + alpha-D-Glucose 6-phosphate (R01786, EC 2.7.1.2). Catalysed by glucokinase: glk (SHELI_v1c01700), glk (SHELI_v1c02000), glk (SHELI_v1c05830).
(2) alpha-D-Glucose 6-phosphate <=> D-Fructose 6-phosphate (R13199, EC 5.3.1.9). Catalysed by glucose-6-phosphate isomerase: pgi (SHELI_v1c07370).
(3) D-Fructose 6-phosphate => D-Fructose 1,6-bisphosphate. ATP + D-Fructose 6-phosphate <=> ADP + D-Fructose 1,6-bisphosphate (R00756, EC 2.7.1.11). Catalysed by 6-phosphofructokinase 1: pfkA (SHELI_v1c01890).
(4) D-Fructose 1,6-bisphosphate <=> Glycerone phosphate + D-Glyceraldehyde 3-phosphate (R01068, EC 4.1.2.13). Catalysed by fructose-bisphosphate aldolase, class II: gatY-kbaY (SHELI_v1c04920), fbaA (SHELI_v1c11150).
(5) Glycerone phosphate <=> D-Glyceraldehyde 3-phosphate. D-Glyceraldehyde 3-phosphate <=> Glycerone phosphate (R01015, EC 5.3.1.1). Catalysed by triosephosphate isomerase (TIM): tpiA (SHELI_v1c01600).
(6) D-Glyceraldehyde 3-phosphate <=> 3-Phospho-D-glyceroyl phosphate. D-Glyceraldehyde 3-phosphate + Orthophosphate + NAD+ <=> 3-Phospho-D-glyceroyl phosphate + NADH + H+ (R01061, EC 1.2.1.12). Catalysed by glyceraldehyde 3-phosphate dehydrogenase (phosphorylating): gap (SHELI_v1c07910).
(7) 3-Phospho-D-glyceroyl phosphate <=> 3-Phospho-D-glycerate. ATP + 3-Phospho-D-glycerate <=> ADP + 3-Phospho-D-glyceroyl phosphate (R01512, EC 2.7.2.3). Catalysed by phosphoglycerate kinase: pgk (SHELI_v1c07890).
(8) 3-Phospho-D-glycerate <=> 2-Phospho-D-glycerate. 2-Phospho-D-glycerate <=> 3-Phospho-D-glycerate (R01518, EC 5.4.2.12). Catalysed by 2,3-bisphosphoglycerate-independent phosphoglycerate mutase: gpmI (SHELI_v1c01620).
(9) 2-Phospho-D-glycerate <=> Phosphoenolpyruvate. 2-Phospho-D-glycerate <=> Phosphoenolpyruvate + H2O (R00658, EC 4.2.1.11). Catalysed by enolase 1/2/3: eno (SHELI_v1c01850).
(10) Phosphoenolpyruvate => Pyruvate. ATP + Pyruvate <=> ADP + Phosphoenolpyruvate (R00200, EC 2.7.1.40). Catalysed by pyruvate kinase: pyk (SHELI_v1c01900), pyk (SHELI_v1c01910).

Phosphate acetyltransferase-acetate kinase pathway, acetyl-CoA => acetate (module M00579, complete in this genome)
(1) Acetyl-CoA <=> Acetyl phosphate. Acetyl-CoA + Orthophosphate <=> CoA + Acetyl phosphate (R00230, EC 2.3.1.8). Catalysed by phosphate acetyltransferase: pta (SHELI_v1c08250).
(2) Acetyl phosphate <=> Acetate. ATP + Acetate <=> ADP + Acetyl phosphate (R00315, EC 2.7.2.1). Catalysed by acetate kinase: ackA (SHELI_v1c08240).

Reductive pentose phosphate cycle (Calvin cycle) (module M00165, partly present)
(1) CO2 + D-Ribulose 1,5-bisphosphate => 3-Phospho-D-glycerate. Reaction R00024. No gene is listed for this step.
(2) 3-Phospho-D-glycerate <=> 3-Phospho-D-glyceroyl phosphate. Reaction R01512 (pgk), as in step 7 of module M00001.
(3) 3-Phospho-D-glyceroyl phosphate <=> D-Glyceraldehyde 3-phosphate. Reaction R01061 (gap), as in step 6 of module M00001.
(4) D-Glyceraldehyde 3-phosphate <=> Glycerone phosphate. Reaction R01015 (tpiA), as in step 5 of module M00001.
(5) D-Glyceraldehyde 3-phosphate + Glycerone phosphate <=> D-Fructose 1,6-bisphosphate. Reaction R01068 (gatY-kbaY, fbaA), as in step 4 of module M00001.
(6) D-Fructose 1,6-bisphosphate => D-Fructose 6-phosphate. D-Fructose 1,6-bisphosphate + H2O <=> D-Fructose 6-phosphate + Orthophosphate (R00762, EC 3.1.3.11). Catalysed by fructose-1,6-bisphosphatase II: glpX (SHELI_v1c02470).
(7) D-Fructose 6-phosphate + D-Glyceraldehyde 3-phosphate <=> D-Erythrose 4-phosphate + D-Xylulose 5-phosphate (R01067, EC 2.2.1.1). Catalysed by transketolase: tkt (SHELI_v1c05810).
(8) D-Erythrose 4-phosphate + Glycerone phosphate => Sedoheptulose 1,7-bisphosphate. Sedoheptulose 1,7-bisphosphate <=> Glycerone phosphate + D-Erythrose 4-phosphate (R01829, EC 4.1.2.13). Catalysed by fructose-bisphosphate aldolase, class II: gatY-kbaY, fbaA.
(9) From the product of step 7: D-Erythrose 4-phosphate + D-Fructose 6-phosphate <=> Sedoheptulose 7-phosphate + D-Glyceraldehyde 3-phosphate. Reaction R08575. No gene is listed for this step.
(10) From the product of step 8: Sedoheptulose 1,7-bisphosphate => Sedoheptulose 7-phosphate. Reaction R01845. No gene is listed for this step.
(11) Sedoheptulose 7-phosphate + D-Glyceraldehyde 3-phosphate <=> D-Ribose 5-phosphate + D-Xylulose 5-phosphate (R01641, EC 2.2.1.1). Catalysed by transketolase: tkt.
(12) D-Ribose 5-phosphate <=> D-Ribulose 5-phosphate (R01056, EC 5.3.1.6). Catalysed by ribose 5-phosphate isomerase B: rpiB (SHELI_v1c00580), rpiB (SHELI_v1c09610).
(13) From the product of step 11: D-Xylulose 5-phosphate <=> D-Ribulose 5-phosphate. D-Ribulose 5-phosphate <=> D-Xylulose 5-phosphate (R01529, EC 5.1.3.1). Catalysed by ribulose-phosphate 3-epimerase: rpe (SHELI_v1c07760), rpe (SHELI_v1c09620), rpe (SHELI_v1c10180).
(14) D-Ribulose 5-phosphate => D-Ribulose 1,5-bisphosphate. Reaction R01523. No gene is listed for this step.

Pentose phosphate pathway (Pentose phosphate cycle) (module M00004, partly present)
(1) beta-D-Glucose 6-phosphate => D-Glucono-1,5-lactone 6-phosphate. Reaction R02736 or R10907. No gene is listed for this step.
(2) D-Glucono-1,5-lactone 6-phosphate => 6-Phospho-D-gluconate. Reaction R02035. No gene is listed for this step.
(3) 6-Phospho-D-gluconate => D-Ribulose 5-phosphate. 6-Phospho-D-gluconate + NADP+ <=> D-Ribulose 5-phosphate + CO2 + NADPH + H+ (R01528, EC 1.1.1.44). Catalysed by 6-phosphogluconate dehydrogenase: gnd (SHELI_v1c07280). Alternatively: 6-Phospho-D-gluconate + NAD+ <=> D-Ribulose 5-phosphate + CO2 + NADH + H+ (R10221, EC 1.1.1.343). Catalysed by 6-phosphogluconate dehydrogenase: gnd.
(4) D-Ribulose 5-phosphate <=> D-Xylulose 5-phosphate. Reaction R01529 (rpe), as in step 13 of module M00165.
(5) From the product of step 3: D-Ribulose 5-phosphate <=> D-Ribose 5-phosphate. Reaction R01056 (rpiB), as in step 12 of module M00165.
(6) D-Ribose 5-phosphate + D-Xylulose 5-phosphate <=> Sedoheptulose 7-phosphate + D-Glyceraldehyde 3-phosphate. Reaction R01641 (tkt), as in step 11 of module M00165.
(7) Sedoheptulose 7-phosphate + D-Glyceraldehyde 3-phosphate <=> D-Erythrose 4-phosphate + D-Fructose 6-phosphate. Reaction R08575. No gene is listed for this step.
(8) D-Erythrose 4-phosphate + D-Xylulose 5-phosphate <=> D-Fructose 6-phosphate + D-Glyceraldehyde 3-phosphate. Reaction R01067 (tkt), as in step 7 of module M00165.
(9) D-Fructose 6-phosphate <=> alpha-D-Glucose 6-phosphate. Reaction R13199 (pgi), as in step 2 of module M00001.
(10) alpha-D-Glucose 6-phosphate <=> beta-D-Glucose 6-phosphate (R02739, EC 5.3.1.9). Catalysed by glucose-6-phosphate isomerase: pgi.

Further reactions
  Glycine => L-Serine. 5,10-Methylenetetrahydrofolate + Glycine + H2O <=> Tetrahydrofolate + L-Serine (R00945, EC 2.1.2.1). Catalysed by glycine hydroxymethyltransferase: glyA (SHELI_v1c06370).
  Glycine => Ammonia. Glycine + Tetrahydrofolate + NAD+ <=> 5,10-Methylenetetrahydrofolate + Ammonia + CO2 + NADH + H+ (R01221, EC 1.4.1.27). Catalysed by dihydrolipoyl dehydrogenase: pdhD (SHELI_v1c10680).
  (S)-Malate <=> Pyruvate. (S)-Malate + NAD+ <=> Pyruvate + CO2 + NADH + H+ (R00214, EC 1.1.1.38). Catalysed by malate dehydrogenase (oxaloacetate-decarboxylating): maeA (SHELI_v1c08990).
  Formate + Tetrahydrofolate => 10-Formyltetrahydrofolate. Tetrahydrofolate + Formate + ATP <=> ADP + Orthophosphate + 10-Formyltetrahydrofolate (R00943, EC 6.3.4.3). Catalysed by formate--tetrahydrofolate ligase: fhs (SHELI_v1c01540).
  10-Formyltetrahydrofolate => 5,10-Methenyltetrahydrofolate. 5,10-Methenyltetrahydrofolate + H2O <=> 10-Formyltetrahydrofolate + H+ (R01655, EC 3.5.4.9). Catalysed by methylenetetrahydrofolate dehydrogenase (NADP+) / methenyltetrahydrofolate cyclohydrolase: folD (SHELI_v1c01530).
  5,10-Methenyltetrahydrofolate => 5,10-Methylenetetrahydrofolate. 5,10-Methylenetetrahydrofolate + NADP+ <=> 5,10-Methenyltetrahydrofolate + NADPH (R01220, EC 1.5.1.5). Catalysed by methylenetetrahydrofolate dehydrogenase (NADP+) / methenyltetrahydrofolate cyclohydrolase: folD.
  2-Dehydro-3-deoxy-6-phospho-D-gluconate <=> D-Glyceraldehyde 3-phosphate + Pyruvate (R05605, EC 4.1.2.14). Catalysed by 2-dehydro-3-deoxyphosphogluconate aldolase / (4S)-4-hydroxy-2-oxoglutarate aldolase: kdgA (SHELI_v1c10440).
  Dihydrolipoylprotein => Lipoylprotein. Dihydrolipoylprotein + NAD+ <=> Lipoylprotein + NADH + H+ (R03815, EC 1.8.1.4). Catalysed by dihydrolipoyl dehydrogenase: pdhD.
  D-Ribose 5-phosphate <=> 5-Phospho-alpha-D-ribose 1-diphosphate. ATP + D-Ribose 5-phosphate <=> AMP + 5-Phospho-alpha-D-ribose 1-diphosphate (R01049, EC 2.7.6.1). Catalysed by ribose-phosphate pyrophosphokinase: prsA (SHELI_v1c11360).
  Pyruvate => Acetyl-CoA. Pyruvate + CoA + NAD+ <=> Acetyl-CoA + CO2 + NADH + H+ (R00209, EC 1.2.1.104). Catalysed by pyruvate dehydrogenase E1 component subunit alpha: pdhA (SHELI_v1c10710); pyruvate dehydrogenase E1 component subunit beta: pdhB (SHELI_v1c10700); dihydrolipoyl dehydrogenase: pdhD; pyruvate dehydrogenase E2 component (dihydrolipoyllysine-residue acetyltransferase): pdhC (SHELI_v1c10690).
  D-Glyceraldehyde 3-phosphate => 3-Phospho-D-glycerate. D-Glyceraldehyde 3-phosphate + NADP+ + H2O <=> 3-Phospho-D-glycerate + NADPH + H+ (R01058, EC 1.2.1.9). Catalysed by glyceraldehyde-3-phosphate dehydrogenase (NADP+): gapN (SHELI_v1c07320).
  2-Oxoglutarate => Succinyl-CoA. 2-Oxoglutarate + CoA + NAD+ <=> Succinyl-CoA + CO2 + NADH + H+ (R08549, EC 1.2.1.105). Catalysed by dihydrolipoyl dehydrogenase: pdhD.
  alpha-D-Glucose 6-phosphate <=> beta-D-Fructose 6-phosphate (R02740, EC 5.3.1.9). Catalysed by glucose-6-phosphate isomerase: pgi.
  D-Gluconic acid => 6-Phospho-D-gluconate. ATP + D-Gluconic acid <=> ADP + 6-Phospho-D-gluconate (R01737, EC 2.7.1.12). Catalysed by gluconokinase: gntK (SHELI_v1c09760).

Modules complete in this genome
  Glycolysis, core module involving three-carbon compounds (M00002)
  PRPP biosynthesis, ribose-5P => PRPP (M00005)
  Glycolysis (Embden-Meyerhof pathway), glucose => pyruvate (M00001)
  Phosphate acetyltransferase-acetate kinase pathway, acetyl-CoA => acetate (M00579)
  Pyruvate oxidation, pyruvate => acetyl-CoA (M00307)
